Sulfur metabolism in Escherichia coli F11
Subsystem of AGORA2 Escherichia coli F11, a genome-scale metabolic model of Escherichia coli F11, version 2.01. It holds 13 reactions and 21 genes.

1. S-Alkyl-L-cysteine S-oxide alkyl-sulfenate-lyase
   S-Alkyl-L-cysteine S-oxide <=> 2-aminoacrylic acid + Alkyl sulfenate  (cytosol)
   Genes: WP_001357669.1 or ECF11_RS13920

2. thiol-containing-reductant:hydroperoxide oxidoreductase
   2 Aryl thiol + Hydroperoxide <=> H2O + alcohol + Oxidized thiol-containing reductant (R-S-S-R)  (cytosol)
   Genes: WP_001068682.1

3. 2-mercaptoethanesulfonate,acetoacetate:NADP+ oxidoreductase
   Acetoacetate + Coenzyme M + NADP+ <=> CO2 + NADPH + 2-(2-Oxopropylthio)ethanesulfonate  (cytosol)
   Genes: WP_000537432.1

4. S-Methyl-3-phospho-1-thio-D-glycerate phosphohydrolase
   H2O + S-Methyl-3-phospho-1-thio-D-glycerate <=> H+ + S-Methyl-1-thio-D-glycerate + phosphate  (cytosol)
   Genes: WP_001031711.1 or ECF11_RS08710

5. Sulfoacetaldehyde acetyltransferase, EC 2.3.3.15
   phosphate + Sulfoacetaldehyde => Acetyl phosphate + H+ + Sulfite  (cytosol)
   Genes: ECF11_RS19245 or WP_001285909.1

6. sulfite reductase (NADPH2), EC 1.8.2.2
   3 H2O + Hydrogen sulfide + 3 NADP+ <=> 5 H+ + 3 NADPH + Sulfite  (cytosol)
   Genes: ECF11_RS06870 and ECF11_RS06865

7. Thiosulfate Sulfurtransferase, EC 2.8.1.1
   hydrogen cyanide + thiosulfate(2-) <=> H+ + Sulfite + thiocyanate  (cytosol)
   Genes: ECF11_RS08510

8. Sulfate adenyltransferase, EC 2.7.7.4
   ATP + GTP + H2O + sulfate => 5-adenylyl sulfate(2-) + GDP + phosphate + Diphosphate  (cytosol)
   Genes: ECF11_RS06895 and (WP_000372396.1 or ECF11_RS06890)

9. Taurine dioxygenase, EC 1.14.11.17
   2-Oxoglutarate + O2 + Taurine => Aminoacetaldehyde + CO2 + H+ + Sulfite + Succinate  (cytosol)
   Genes: ECF11_RS18890

10. FMN-dependent monooxygenase taurine
   Reduced FMN + O2 + Taurine => Aminoacetaldehyde + FMN + H2O + H+ + Sulfite  (cytosol)
   Genes: WP_000055997.1 or ECF11_RS11780

11. 3-Phosphoadenylylsulfate:triglucosyl-1-O-alkyl-2-O-acylglycerol 6-sulfotransferase
   alpha-D-Glucosyl-1,6-alpha-D-glucosyl-1,6-alpha-D-glucosyl-1,3-1-O- alkyl-2-O-acylglycerol + Phosphoadenosine phosphosulfate <=> 6-Sulfo-alpha-D-glucosyl-1,6-alpha-D-glucosyl-1,6-alpha-D-glucosyl- 1,3-1-O-alkyl-2-O-acylglycerol + H+ + adenosine 3,5-bismonophosphate(4-)  (cytosol)
   Genes: WP_000459872.1

12. AMP,sulfite:thioredoxin-disulfide oxidoreductase(adenosine-5-phosphosulfate-forming), EC 1.8.4.10
   H2O + Phosphoadenosine phosphosulfate + Reduced thioredoxin => AMP + 2 H+ + phosphate + Sulfite + Oxidized thioredoxin  (cytosol)
   Genes: ECF11_RS06875 and unknown gene

13. Thioredoxin reductase (EC 1.8.1.9)
   H+ + NADPH + Oxidized thioredoxin <=> NADP+ + Reduced thioredoxin  (cytosol)
   Genes: ECF11_RS11555 or WP_001182766.1

Genes: WP_001357669.1, ECF11_RS13920, WP_001068682.1, WP_000537432.1, WP_001031711.1, ECF11_RS08710, ECF11_RS06875, ECF11_RS19245, WP_001285909.1, ECF11_RS06895, WP_000372396.1, ECF11_RS06890, ECF11_RS06870, ECF11_RS06865, ECF11_RS18890, WP_000055997.1, ECF11_RS11780, WP_000459872.1, ECF11_RS08510, ECF11_RS11555, WP_001182766.1